One subsystem of GeneralModel (HelikarLab/COMO), a genome-scale metabolic model of Homo sapiens: 5 reactions and 6 genes.

reaction | equation | compartment | EC | gene rule | PMID
Desmosterol Reductase | Desmosterol + H+ + NADPH → Cholesterol + NADP+ | endoplasmic_reticulum | - | DHCR24 | 12121718
MEVK1c | ATP + (R)-Mevalonate → (R)-5-Phosphonatomevalonate + ADP + H+ | cytoplasm | - | MVK | 12121718
PMEVKc | (R)-5-Phosphonatomevalonate + ATP → (R)-5-Diphosphomevalonate + ADP | cytoplasm | - | PMVK | 12121718
DPMVDc | (R)-5-Diphosphomevalonate + ATP → ADP + CO2 + Isopentenyl Diphosphate + Orthophosphate | cytoplasm | - | MVD | 12121718
Isopentenyl-diphosphate D-isomerase | Isopentenyl Diphosphate ⇌ Dimethylallyl Diphosphate | cytoplasm | 5.3.3.2 | IDI1 or IDI2 | 12121718

Subsystem: Squalene and cholesterol synthesis